One subsystem of Path2Models BMID000000141057, a genome-scale metabolic model of Clostridium saccharolyticum (strain ATCC 35040 / DSM 2544 / NRCC 2533 / WM1): 38 reactions and 56 genes.
The model assigns no subsystems; reactions are grouped by the KEGG pathway of their KEGG reaction, so a group may be only a fragment of its pathway. Arrows are two-way because the pipeline did not curate directions.

1. (S)-malate hydro-lyase (fumarate-forming), EC 4.2.1.2
   H2O + fumarate(2-) <-> (S)-malate  (intracellular)
   Genes: Closa_0014 or Closa_0015

2. (S)-malate:NAD+ oxidoreductase (decarboxylating), EC 1.1.1.38, 1.1.1.39, 1.1.1.40, 4.1.1.3
   NAD(+) + (S)-malate <-> NADH(2-) + CO(2) + pyruvate  (intracellular)
   Genes: Closa_2356 or MetaCyc_GHTP_3151_MONOMER

3. ATP:oxaloacetate carboxy-lyase (transphosphorylating;phosphoenolpyruvate-forming), EC 4.1.1.49
   CO(2) + ADP + phosphoenolpyruvate <-> ATP + oxaloacetate  (intracellular)
   Genes: Closa_2199 or MetaCyc_GHTP_2259_MONOMER

4. oxaloacetate carboxy-lyase (pyruvate-forming), EC 1.1.1.38, 1.1.1.40, 4.1.1.-, 4.1.1.3
   H(+) + oxaloacetate <-> CO(2) + pyruvate  (intracellular)
   Genes: Closa_1327 or Closa_1328 or Closa_2394 or MetaCyc_GHTP_2459_MONOMER

5. pyruvate:thiamin diphosphate acetaldehydetransferase (decarboxylating), EC 1.2.4.1, 2.2.1.6, 4.1.1.1
   H(+) + H(+) + pyruvate + Thiamine diphosphate <-> CO(2) + 2-Hydroxyethyl-ThPP  (intracellular)
   Genes: Closa_0571 or Closa_2207 or Closa_3655 or Closa_1168 or Closa_1531

6. R03270, EC 1.2.4.1
   H(+) + [Dihydrolipoyllysine-residue acetyltransferase] S-acetyldihydrolipoyllysine + Thiamine diphosphate <-> 2-Hydroxyethyl-ThPP + Enzyme N6-(lipoyl)lysine  (intracellular)
   Genes: Closa_1168 or Closa_1531

7. enzyme N6-(dihydrolipoyl)lysine:NAD+ oxidoreductase, EC 1.8.1.4
   H(+) + NADH(2-) + Enzyme N6-(lipoyl)lysine <-> dihydrolipoylprotein + NAD(+)  (intracellular)
   Genes: Closa_1168 or Closa_1531

8. acetyl-CoA:enzyme N6-(dihydrolipoyl)lysine S-acetyltransferase, EC 2.3.1.12
   dihydrolipoylprotein + acetyl-CoA(4-) <-> CoA + [Dihydrolipoyllysine-residue acetyltransferase] S-acetyldihydrolipoyllysine  (intracellular)
   Genes: Closa_1168 or Closa_1531

9. (S)-Lactate:NAD+ oxidoreductase, EC 1.1.1.27
   H(+) + NADH(2-) + pyruvate <-> (S)-lactate + NAD(+)  (intracellular)
   Genes: Closa_1306 or MetaCyc_GHTP_1354_MONOMER or MetaCyc_GHTP_3151_MONOMER

10. (S)-Lactate:ferricytochrome-c 2-oxidoreductase, EC 1.1.2.3
   2 H(+) + pyruvate + 2 ferrocytochrome c <-> (S)-lactate + 2 ferricytochrome c  (intracellular)
   Genes: Closa_1306

11. (S)-Lactate:oxaloacetate oxidoreductase, EC 1.1.99.7
   pyruvate + (S)-malate <-> (S)-lactate + oxaloacetate  (intracellular)
   Genes: Closa_1306

12. (S)-lactaldehyde:NAD+ oxidoreductase, EC 1.2.1.-, 1.2.1.21, 1.2.1.22
   H2O + (S)-lactaldehyde + NAD(+) <-> 2 H(+) + NADH(2-) + (S)-lactate  (intracellular)

13. acetaldehyde:NAD+ oxidoreductase (CoA-acetylating), EC 1.2.1.10
   H(+) + NADH(2-) + acetyl-CoA(4-) <-> CoA + acetaldehyde + NAD(+)  (intracellular)
   Genes: Closa_4007 or Closa_4287 or MetaCyc_GHTP_1551_MONOMER or MetaCyc_GHTP_1776_MONOMER or MetaCyc_GHTP_1873_MONOMER or MetaCyc_GHTP_4086_MONOMER or MetaCyc_GHTP_4098_MONOMER

14. Acetaldehyde:NAD+ oxidoreductase, EC 1.17.1.4, 1.2.1.18, 1.2.1.19, 1.2.1.21, 1.2.1.22, 1.2.1.24, 1.2.1.28, 1.2.1.3, 1.2.1.31, 1.2.1.32, 1.2.1.36, 1.2.1.39, 1.2.1.41, 1.2.1.46, 1.2.1.47, 1.2.1.48, 1.2.1.5, 1.2.1.69, 1.2.1.8, 1.5.1.12
   H2O + acetaldehyde + NAD(+) <-> 2 H(+) + NADH(2-) + acetate  (intracellular)
   Genes: MetaCyc_GHTP_1551_MONOMER or MetaCyc_GHTP_1776_MONOMER or MetaCyc_GHTP_1873_MONOMER or MetaCyc_GHTP_4086_MONOMER or MetaCyc_GHTP_4098_MONOMER

15. ATP:acetate phosphotransferase, EC 2.7.2.1, 2.7.2.15
   acetyl phosphate(2-) + ADP <-> acetate + ATP  (intracellular)
   Genes: Closa_1894 or MetaCyc_GHTP_1953_MONOMER

16. Acetyl phosphate phosphohydrolase, EC 3.6.1.7
   H2O + acetyl phosphate(2-) <-> H(+) + acetate + phosphate  (intracellular)
   Genes: Closa_1868

17. diphosphate:acetate phosphotransferase, EC 2.7.2.12
   acetyl phosphate(2-) + phosphate <-> diphosphate(3-) + acetate  (intracellular)
   Genes: Closa_1894

18. Acetate:CoA ligase (ADP-forming), EC 6.2.1.13
   CoA + acetate + ATP <-> acetyl-CoA(4-) + ADP + phosphate  (intracellular)

19. acetyl-CoA:3-methyl-2-oxobutanoate C-acetyltransferase (thioester-hydrolysing, carboxymethyl-forming), EC 2.3.3.13, 4.1.3.12
   H2O + acetyl-CoA(4-) + 3-methyl-2-oxobutanoate <-> H(+) + CoA + (2S)-2-isopropylmalate(2-)  (intracellular)
   Genes: Closa_3840 or MetaCyc_GHTP_3919_MONOMER

20. acetyl-CoA:phosphate acetyltransferase, EC 2.3.1.8
   CoA + acetyl phosphate(2-) <-> acetyl-CoA(4-) + phosphate  (intracellular)
   Genes: Closa_1824 or Closa_1864 or Closa_1893 or Closa_4006 or MetaCyc_GHTP_1920_MONOMER

21. Acetyl-CoA:formate C-acetyltransferase, EC 1.97.1.4, 2.3.1.54
   CoA + pyruvate <-> acetyl-CoA(4-) + formate  (intracellular)
   Genes: Closa_0317 or Closa_4018 or Closa_1168 or Closa_1531 or MetaCyc_GHTP_337_MONOMER

22. Acetyl-CoA:carbon-dioxide ligase (ADP-forming), EC 6.4.1.2
   H(+) + malonyl-CoA(5-) + ADP + phosphate <-> acetyl-CoA(4-) + ATP + bicarbonate  (intracellular)
   Genes: Closa_0036 or Closa_0038 or Closa_0039

23. Pyruvate:carbon-dioxide ligase (ADP-forming), EC 6.4.1.1
   pyruvate + ATP + bicarbonate <-> H(+) + oxaloacetate + ADP + phosphate  (intracellular)
   Genes: Closa_1327 or Closa_1328 or Closa_2394 or MetaCyc_GHTP_1377_MONOMER

24. phosphate:oxaloacetate carboxy-lyase (adding phosphate;phosphoenolpyruvate-forming), EC 4.1.1.31
   H(+) + oxaloacetate + phosphate <-> CO(2) + H2O + phosphoenolpyruvate  (intracellular)
   Genes: Closa_2199

25. pyruvate:ferredoxin 2-oxidoreductase (CoA-acetylating), EC 1.2.7.-, 1.2.7.1
   H(+) + CO(2) + reduced ferredoxin + acetyl-CoA(4-) <-> CoA + oxidized ferredoxin + pyruvate  (intracellular)
   Genes: Closa_1699 or Closa_0317 or Closa_1168 or Closa_1531 or Closa_4018 or MetaCyc_GHTP_1753_MONOMER

26. ATP:pyruvate 2-O-phosphotransferase, EC 2.7.1.40
   pyruvate + ATP <-> H(+) + ADP + phosphoenolpyruvate  (intracellular)
   Genes: Closa_0670 or Closa_1133 or Closa_1338 or Closa_4217 or MetaCyc_GHTP_707_MONOMER

27. ATP:pyruvate,phosphate phosphotransferase, EC 2.7.9.1
   pyruvate + ATP + phosphate <-> H(+) + diphosphate(3-) + AMP + phosphoenolpyruvate  (intracellular)
   Genes: Closa_0915 or MetaCyc_GHTP_961_MONOMER

28. ATP:pyruvate,water phosphotransferase, EC 2.7.9.2
   H2O + pyruvate + ATP <-> 2 H(+) + AMP + phosphoenolpyruvate + phosphate  (intracellular)
   Genes: Closa_1338 or Closa_4217 or Closa_0670

29. NTP:pyruvate O2-phosphotransferase, EC 2.7.1.40
   pyruvate + ribonucleoside triphosphate <-> ribonucleoside diphosphate + phosphoenolpyruvate  (intracellular)
   Genes: Closa_0670 or Closa_1338 or Closa_4217

30. GTP:oxaloacetate carboxy-lyase (adding GTP;phosphoenolpyruvate-forming), EC 4.1.1.32
   H(+) + oxaloacetate + GTP <-> CO(2) + GDP(2-) + phosphoenolpyruvate  (intracellular)
   Genes: Closa_2199

31. ITP:oxaloacetate carboxy-lyase (adding ITP; phosphoenolpyruvate-forming), EC 4.1.1.32, 4.1.1.49
   H(+) + CO(2) + phosphoenolpyruvate + IDP <-> ITP(3-) + oxaloacetate  (intracellular)
   Genes: Closa_2199

32. (S)-malate:NADP+ oxidoreductase, EC 1.1.1.299, 1.1.1.82
   H(+) + oxaloacetate + NADPH <-> NADP(+) + (S)-malate  (intracellular)
   Genes: MetaCyc_GHTP_3151_MONOMER

33. (S)-Malate:NADP+ oxidoreductase(oxaloacetate-decarboxylating), EC 1.1.1.38, 1.1.1.39, 1.1.1.40, 4.1.1.3
   CO(2) + pyruvate + NADPH <-> NADP(+) + (S)-malate  (intracellular)
   Genes: MetaCyc_GHTP_3151_MONOMER

34. (S)-malate:NAD+ oxidoreductase, EC 1.1.1.299, 1.1.1.37, 1.1.1.38
   H(+) + NADH(2-) + oxaloacetate <-> NAD(+) + (S)-malate  (intracellular)

35. (R)-Lactate:NAD+ oxidoreductase, EC 1.1.1.28
   H(+) + NADH(2-) + pyruvate <-> (R)-lactate + NAD(+)  (intracellular)
   Genes: MetaCyc_GHTP_1844_MONOMER

36. (R)-S-Lactoylglutathione hydrolase, EC 3.1.2.6
   H(+) + (R)-lactate + glutathione <-> (R)-S-lactoylglutathionate(1-) + H2O  (intracellular)
   Genes: MetaCyc_GHTP_4012_MONOMER

37. (R)-S-Lactoylglutathione methylglyoxal-lyase (isomerizing), EC 4.4.1.5
   methylglyoxal + glutathione <-> (R)-S-lactoylglutathionate(1-)  (intracellular)
   Genes: Closa_0929 or Closa_1134 or Closa_2113 or Closa_3910

38. Acetaldehyde:NADP+ oxidoreductase, EC 1.2.1.3, 1.2.1.4, 1.2.1.5
   H2O + NADP(+) + acetaldehyde <-> 2 H(+) + acetate + NADPH  (intracellular)
   Genes: MetaCyc_GHTP_1551_MONOMER or MetaCyc_GHTP_4086_MONOMER

Subsystem: Pyruvate metabolism